Pathway: Nitrogen cycle - Enterobacter sp. 638
KEGG pathway ent01310
Organism: Enterobacter sp. 638 (Prokaryotes > Bacteria > Enterobacteria > Enterobacter)
The steps and any description are KEGG's general ones. This genome's genes are matched to them by orthology.
Class: Pathway map

[Dissimilatory nitrate reduction, nitrate => ammonia (module M00530, complete in this genome)]
(1) Nitrate => Nitrite. Nitrite + Acceptor + H2O <=> Nitrate + Reduced acceptor (R00798, EC 1.7.99.-). Catalysed by nitrate reductase / nitrite oxidoreductase, alpha subunit: Ent638_2062, Ent638_2315; nitrate reductase / nitrite oxidoreductase, beta subunit: Ent638_2063, Ent638_2314; assimilatory nitrate reductase catalytic subunit: Ent638_2321; nitrate reductase gamma subunit: Ent638_2065, Ent638_2312. Alternatively: Nitrate + Hydroquinone <=> Nitrite + Quinone + H2O (R09497, EC 1.7.5.1). Catalysed by nitrate reductase / nitrite oxidoreductase, alpha subunit: Ent638_2062, Ent638_2315; nitrate reductase / nitrite oxidoreductase, beta subunit: Ent638_2063, Ent638_2314; nitrate reductase gamma subunit: Ent638_2065, Ent638_2312.
(2) Nitrite => Ammonia. Ammonia + 3 NAD+ + 2 H2O <=> Nitrite + 3 NADH + 3 H+ (R00787, EC 1.7.1.15, 1.7.1.4). Catalysed by nitrite reductase [NAD(P)H]: Ent638_2322; nitrite reductase (NADH) large subunit: Ent638_3793; nitrite reductase (NADH) small subunit: Ent638_3794.

[Modules complete in this genome]
- Assimilatory nitrate reduction, nitrate => ammonia (M00531)
- Dissimilatory nitrate reduction, nitrate => ammonia (M00530)
